No description (dengxiao01/model_contorl): Purine metabolism
Organism: Caenorhabditis elegans
6 reactions and 45 genes.
The model file names no subsystems; reactions are grouped by the subsystem or pathway that their identifiers have in BiGG, VMH, KEGG or MetaCyc, so a group may be only a fragment of its pathway.

1. mnxr100652, EC 3.5.2.17
   (S)-5-hydroxyisourate + H2O <=> (S)-2-oxo-4-hydroxy-4-carboxy-5-ureidoimidazoline + H(+)  (generic compartment 1)
   Genes: R09H10.3 or ZK697.8

2. mnxr115300, EC 3.1.4.17
   a nucleoside 3',5'-cyclic phosphate + H2O <=> a nucleoside 5'-phosphate  (generic compartment 1)
   Genes: pde-1;T04D3.3 or pde-2;R08D7.6 or pde-3;E01F3.1 or pde-4;R153.1 or pde-5;C32E12.2 or pde-6;Y95B8A.10

3. mnxr115623, EC 3.1.3.5
   a ribonucleoside + phosphate <=> a ribonucleoside 5'-phosphate + H2O  (generic compartment 1)
   Genes: F25B5.3

4. mnxr189648, EC 4.6.1.1, 4.6.1.2
   GTP <=> diphosphate + 3',5'-cyclic GMP  (generic compartment 1)
   Genes: daf-11;B0240.3 or odr-1;gcy-10;R01E6.1 or gcy-11;C30G4.3 or gcy-12;F08B1.2 or gcy-13;F23H12.6 or gcy-14;ZC412.2 or gcy-15;ZC239.7 or gcy-17;W03F11.2 or gcy-18;ZK896.8 or gcy-19;C17F4.6 or gcy-1;AH6.1 or gcy-20;gcy-16;F21H7.9 or gcy-21;F22E5.3 or gcy-22;T03D8.5 or gcy-23;T26C12.4 or gcy-25;Y105C5B.2 or gcy-27;C06A12.4 or gcy-28;T01A4.1 or gcy-29;C04H5.3 or gcy-2;R134.2 or gcy-31;T07D1.1 or gcy-32;C06B3.8 or gcy-33;F57F5.2 or gcy-34;M04G12.3 or gcy-35;T04D3.4 or gcy-36;C46E1.2 or gcy-37;C54E4.3 or gcy-3;R134.1 or gcy-4;ZK970.5 or gcy-5;ZK970.6 or gcy-6;B0024.6 or gcy-7;F52E1.4 or gcy-8;C49H3.1 or gcy-9;ZK455.2

5. mnxr192576, EC 6.3.2.6
   (2S)-2-[5-amino-1-(5-phospho-beta-D-ribosyl)imidazole-4-carboxamido]succinate + 2 H(+) + ADP + phosphate <=> L-aspartate + ATP + 5-amino-1-(5-phospho-D-ribosyl)imidazole-4-carboxylate  (generic compartment 1)
   Genes: pacs-1;B0286.3

6. mnxr96340, EC 3.1.4.1, 3.6.1.29, 3.6.1.9
   2 H(+) + ADP + AMP <=> P(1),P(3)-bis(5'-adenosyl) triphosphate + H2O  (generic compartment 1)
   Genes: nft-1;Y56A3A.13

Genes: R09H10.3, ZK697.8, pde-1;T04D3.3, pde-2;R08D7.6, pde-3;E01F3.1, pde-4;R153.1, pde-5;C32E12.2, pde-6;Y95B8A.10, F25B5.3, daf-11;B0240.3, odr-1;gcy-10;R01E6.1, gcy-11;C30G4.3, gcy-12;F08B1.2, gcy-13;F23H12.6, gcy-14;ZC412.2, gcy-15;ZC239.7, gcy-17;W03F11.2, gcy-18;ZK896.8, gcy-19;C17F4.6, gcy-1;AH6.1, gcy-20;gcy-16;F21H7.9, gcy-21;F22E5.3, gcy-22;T03D8.5, gcy-23;T26C12.4, gcy-25;Y105C5B.2, gcy-27;C06A12.4, gcy-28;T01A4.1, gcy-29;C04H5.3, gcy-2;R134.2, gcy-31;T07D1.1, gcy-32;C06B3.8, gcy-33;F57F5.2, gcy-34;M04G12.3, gcy-35;T04D3.4, gcy-36;C46E1.2, gcy-37;C54E4.3, gcy-3;R134.1, gcy-4;ZK970.5, gcy-5;ZK970.6, gcy-6;B0024.6, gcy-7;F52E1.4, gcy-8;C49H3.1, gcy-9;ZK455.2, pacs-1;B0286.3, nft-1;Y56A3A.13